SRR9205940.asm1 (Gibbons-Lab/2021_microbiome_course_data), a genome-scale metabolic model of an organism or community that the file does not name: subsystems with one or two reactions
The model file names no subsystems; reactions are grouped by the subsystem or pathway that their identifiers have in BiGG, VMH, KEGG or MetaCyc, so a group may be only a fragment of its pathway.

1 2 Propanediol Catabolism
1. R Propane 1 2 diol dehydratase
   (R)-Propane-1,2-diol -> H2O + Propanal  (cytosol)

Alternate Carbon
1. 1,3-propanediol dehydrogenase
   H+ + L-Lactaldehyde + Nicotinamide adenine dinucleotide phosphate - reduced <-> 1,3-Propanediol + Nicotinamide adenine dinucleotide phosphate  (cytosol)
   Genes: k141_85_11

Pantothenate and CoA biosynthesis
1. 2-dehydropantoate formaldehyde-lyase (3-methyl-2-oxobutanoate-forming), EC 2.1.2.11, 4.1.2.12
   2-Dehydropantoate <-> 3-Methyl-2-oxobutanoate + Formaldehyde  (cytosol)
   Genes: k141_20_22
2. Pantoate---beta-alanine ligase, EC 6.3.2.1
   Beta-Alanine + ATP + (R)-Pantoate -> AMP + H+ + (R)-Pantothenate + Diphosphate  (cytosol)
   Genes: k141_75_79

Ubiquinone and other terpenoid-quinone biosynthesis
1. 2 succinyl 6 hydroxy 2 4 cyclohexadiene 1 carboxylate synthase, EC 2.2.1.9, 2.5.1.64, 4.1.1.71, 4.1.3.-, 4.2.99.20
   2-Oxoglutarate + H+ + Isochorismate <-> 2-Succinyl-6-hydroxy-2,4-cyclohexadiene-1-carboxylate + CO2 + Pyruvate  (cytosol)
   Genes: k141_69_134
2. R05611
   All-trans-Heptaprenyl diphosphate + Isopentenyl diphosphate -> All-trans-Octaprenyl diphosphate + Diphosphate  (cytosol)
   Genes: k141_19_105

Benzoate degradation
1. 3-oxoadipyl-CoA thiolase, EC 2.3.1.16, 2.3.1.174
   Coenzyme A + 3-Oxoadipyl-CoA -> Acetyl-CoA + Succinyl-CoA  (cytosol)
2. 4 carboxymuconolactone decarboxylase, EC 4.1.1.44
   4-Carboxymuconolactone + H+ -> 5-Oxo-4,5-dihydrofuran-2-acetate + CO2  (cytosol)
   Genes: k141_16_21

PHB byosynthesis
1. Acetoacetyl CoA reductase, EC 1.1.1.36
   Acetoacetyl-CoA + H+ + Nicotinamide adenine dinucleotide phosphate - reduced <-> (R)-3-Hydroxybutyryl-CoA + Nicotinamide adenine dinucleotide phosphate  (cytosol)
   Genes: k141_62_3

Lipids
1. Acyl CoA dehydrogenase  2 methylbutnoyl CoA, EC 1.3.99.2
   2 2-Methylbutanoyl-CoA + O2 -> 2 Trans-2-Methylbut-2-enoyl-CoA + 2 H2O  (cytosol)
   Genes: k141_21_18
2. B-ketoacyl synthetase (n-C14:0), EC 2.3.1.41
   Acetyl-CoA + 17 H+ + 6 Malonyl CoA + 12 Nicotinamide adenine dinucleotide phosphate - reduced -> 6 CO2 + 7 Coenzyme A + 5 H2O + 12 Nicotinamide adenine dinucleotide phosphate + Tetradecanoate (n-C14:0)  (cytosol)
   Genes: (k141_0_145 and k141_40_48 and k141_62_3 and k141_83_97) or (k141_0_145 and k141_40_48 and k141_62_3 and k141_75_149 and k141_83_97 and k141_89_12)

Alternate Carbon, Butanediol Metabolism
1. Acetoin dehydrogenase
   R Acetoin + Coenzyme A + Nicotinamide adenine dinucleotide -> Acetaldehyde + Acetyl-CoA + H+ + Nicotinamide adenine dinucleotide - reduced  (cytosol)
   Genes: k141_19_17

aminophosphonate metabolism
1. 2 aminoethylphosphonate pyruvate transaminase, EC 2.6.1.37
   2-Aminoethylphosphonate + Pyruvate -> Phosphonoacetaldehyde + L-Alanine + H+  (cytosol)
   Genes: k141_88_121
2. Phosphonoacetaldehyde hydrolase, EC 3.11.1.1
   Phosphonoacetaldehyde + H2O -> Acetaldehyde + Phosphate  (cytosol)
   Genes: k141_88_120 or k141_88_121 or k141_88_30

Phosphonate and phosphinate metabolism
1. 2 aminoethylphosphonate pyruvate transaminase
   2-Aminoethylphosphonate + Pyruvate <-> L-Alanine + Phosphonoacetaldehyde + H+  (cytosol)
   Genes: k141_88_121
2. Phosphonoacetaldehyde hydrolase
   H2O + Phosphonoacetaldehyde -> Acetaldehyde + Phosphate  (cytosol)
   Genes: k141_88_120

Coenzymes and prosthetic groups
1. 4 amino 5 hydroxymethyl 2 methylpyrimidine synthetase
   5-amino-1-(5-phospho-D-ribosyl)imidazole + H2O -> 4-Amino-5-hydroxymethyl-2-methylpyrimidine + Glycolaldehyde + 0.5 O2 + Phosphate  (cytosol)
   Genes: k141_12_58
2. Biotin synthase, EC 2.8.1.6
   Dethiobiotin + 2 Sulfur -> Biotin + Hydrogen sulfide  (cytosol)
   Genes: k141_16_41

Amino acid metabolism: Cysteine and Methionine metabolism
1. O-aceytlhomoserine thiol lyase
   O Acetyl L homoserine + Hydrogen sulfide -> Acetate + L-Homocysteine + H+  (cytosol)
   Genes: k141_56_7

Purine metabolism (De novo)
1. Phosphoribosylaminoimidazole carboxylase  ATP dependent
   5-amino-1-(5-phospho-D-ribosyl)imidazole + ATP + CO2 + H2O -> 5-amino-1-(5-phospho-D-ribosyl)imidazole-4-carboxylate + ADP + 2 H+ + Phosphate  (cytosol)
   Genes: k141_44_10
2. Phosphoribosylamine---glycine ligase, EC 6.3.4.13
   ATP + Glycine + 5-Phospho-beta-D-ribosylamine <-> ADP + N1-(5-Phospho-D-ribosyl)glycinamide + H+ + Phosphate  (cytosol)
   Genes: k141_19_96

IMP Biosynthesis
1. Phosphoribosylaminoimidazole carboxylase, EC 4.1.1.21
   5-amino-1-(5-phospho-D-ribosyl)imidazole + CO2 <-> 5-amino-1-(5-phospho-D-ribosyl)imidazole-4-carboxylate + H+  (cytosol)
   Genes: k141_44_10 or (k141_20_17 and k141_44_10)

Glycerolipid metabolism
1. Alcohol dehydrogenase  glycerol  NADP, EC 1.1.1.2, 1.1.1.21, 1.1.1.372, 1.1.1.72
   D-Glyceraldehyde + H+ + Nicotinamide adenine dinucleotide phosphate - reduced <-> Glycerol + Nicotinamide adenine dinucleotide phosphate  (cytosol)
   Genes: k141_16_10 or k141_16_12 or k141_59_113 or k141_83_142
2. Dihydroxyacetone kinase, EC 2.7.1.29
   ATP + Dihydroxyacetone -> ADP + Dihydroxyacetone phosphate + H+  (cytosol)
   Genes: k141_43_10 or k141_43_9

Ubiquinone Biosynthesis
1. S-adenosylmethione:2-demthylmenaquinone methyltransferase (menaquinone 8)
   2-Demethylmenaquinone 8 + S-Adenosyl-L-methionine + H+ -> S-Adenosyl-L-homocysteine + Menaquinol 8  (cytosol)
   Genes: k141_75_139

beta-Alanine metabolism
1. Nalpha-(beta-alanyl)-L-histidine hydrolase IR
   L-Carnosine + H2O -> Beta-Alanine + L-Histidine  (cytosol)
   Genes: k141_45_103
2. B alanine pyruvate aminotransferase, EC 2.6.1.18
   Beta-Alanine + Pyruvate <-> L-Alanine + Malonate semialdehyde  (cytosol)
   Genes: k141_16_41

Sulfur metabolism
1. Adenosine 5'-phosphosulfate reductase;, EC 1.8.4.10
   Adenosine 5'-phosphosulfate + Reduced thioredoxin -> AMP + 2 H+ + Sulfite + Oxidized thioredoxin  (cytosol)
   Genes: k141_76_71 or k141_80_174
2. Metanesulfonate reductase  NADPH2, EC 1.8.2.2
   Methanethiol + 3 H2O + 3 Nicotinamide adenine dinucleotide phosphate <-> 4 H+ + Methanesulfonate + 3 Nicotinamide adenine dinucleotide phosphate - reduced  (cytosol)

Alanine, aspartate and glutamate metabolism
1. Aspartate 4-decarboxylase, EC 4.1.1.12
   L-Aspartate + H+ -> L-Alanine + CO2  (cytosol)
   Genes: k141_45_13

Cell Envelope Biosynthesis, Cellulose Metabolism
1. Beta glucosidase  periplasmic
   Cellobiose + H2O -> 2 D-Glucose  (periplasm)
   Genes: k141_42_15

Alternate Carbon and Nitrogen source, Nucleotide Metabolism
1. Beta ureidopropionase
   3-Ureidoisobutyrate + H2O + 2 H+ -> L-3-Amino-isobutanoate + CO2 + Ammonium  (cytosol)

ROS Detoxification
1. Catalase, EC 1.11.1.21, 1.11.1.6
   2 Hydrogen peroxide -> 2 H2O + O2  (cytosol)
   Genes: k141_72_71
2. Superoxide dismutase, EC 1.15.1.1
   2 H+ + 2 Superoxide anion -> Hydrogen peroxide + O2  (cytosol)
   Genes: k141_12_63

Other function
1. Choline dehydrogenase  FAD dependent, EC 1.1.99.1
   Choline + Flavin adenine dinucleotide oxidized -> Betaine aldehyde + Flavin adenine dinucleotide reduced  (cytosol)
   Genes: k141_83_142

Alternate Carbon and Nitrogen source, D Amino acids Metabolism
1. D Amino acid dehydrogenase  D met
   Flavin adenine dinucleotide oxidized + H2O + D-Methionine -> 2-keto-4-methylthiobutyrate + Flavin adenine dinucleotide reduced + Ammonium  (cytosol)

Pyrimidine Biosynthesis
1. Dihydoorotic acid dehydrogenase, EC 1.3.1.14
   Nicotinamide adenine dinucleotide - reduced + Orotate + H+ -> (S)-Dihydroorotate + Nicotinamide adenine dinucleotide  (cytosol)
   Genes: k141_31_3

Methionine Salvage
1. Enolase-phosphatase E1, EC 3.1.3.77
   2,3-diketo-5-methylthio-1-phosphopentane + H2O -> 1,2-Dihydroxy-5-(methylthio)pent-1-en-3-one + Phosphate  (cytosol)

Energy Metabolism
1. Menaquinone:FAD oxidoreductase
   Flavin adenine dinucleotide reduced + Menaquinone 8 -> Flavin adenine dinucleotide oxidized + Menaquinol 8  (cytosol)
   Genes: k141_21_17 or (k141_21_16 and k141_21_17)

Methane metabolism
1. Formate dehydrogenase, EC 1.2.1.2
   Formate + Nicotinamide adenine dinucleotide -> CO2 + Nicotinamide adenine dinucleotide - reduced  (cytosol)
   Genes: k141_52_42 or k141_70_15

Phosphate and sulfur
1. FMN dependent monooxygenase  taurine
   Flavin mononucleotide reduced C17H21N4O9P + O2 + Taurine -> Aminoacetaldehyde C2H5NO + FMN C17H19N4O9P + H2O + H+ + Sulfite  (cytosol)

Photosynthesis
1. Ferredoxin---NADP+ reductase, EC 1.18.1.2
   2 Reduced ferredoxin + H+ + Nicotinamide adenine dinucleotide phosphate <-> 2 Oxidized ferredoxin + Nicotinamide adenine dinucleotide phosphate - reduced  (cytosol)
   Genes: k141_20_173
2. Mehler reaction, EC 1.6.3.2
   H+ + Nicotinamide adenine dinucleotide phosphate - reduced + 0.5 O2 -> H2O + Nicotinamide adenine dinucleotide phosphate  (cytosol)
   Genes: k141_75_166

Cholesterol metabolism
1. Farnesyltranstransferase, EC 2.5.1.29
   Farnesyl diphosphate + Isopentenyl diphosphate -> Geranylgeranyl diphosphate + Diphosphate  (cytosol)
   Genes: k141_19_105 or k141_35_93 or k141_88_74

Glucan Metabolism
1. Glucan hydrolysis by beta-1,4- and beta-1,3 glucosidase
   Beta-1,3/1,4-glucan (Barley, n=4, Glc beta1->3,4 Glc) + 3 H2O -> 4 D-Glucose  (cytosol)
   Genes: k141_25_19 or k141_31_62 or k141_69_89
2. Glucan hydrolysis by beta-1,4- and beta-1,3 glucosidase
   Beta-1,3/1,4-glucan (Barley, n=6, Glc beta1->3,4 Glc) + 5 H2O -> 6 D-Glucose  (cytosol)
   Genes: k141_25_19 or k141_31_62 or k141_69_89

Putative Transporters
1. 4-aminobutyrate/glutamate antiport
   4-Aminobutanoate [cytosol] + L-Glutamate [extracellular space] <-> 4-Aminobutanoate [extracellular space] + L-Glutamate [cytosol]
   Genes: k141_17_17

Photorespiration/Glyoxylate Degredation
1. Gylcine dehydrogenase (deamidating)
   Glyoxylate + H+ + Nicotinamide adenine dinucleotide - reduced + Ammonium -> Glycine + H2O + Nicotinamide adenine dinucleotide  (cytosol)
   Genes: k141_45_44

Calvin cycle/Pentose phosphate pathway
1. Glyoxalase I; Ni-dependent, EC 4.4.1.5
   (R)-S-Lactoylglutathione <-> Reduced glutathione + Methylglyoxal  (cytosol)
   Genes: k141_45_69

Glutathione metabolism
1. Glutathione peridoxase, EC 1.11.1.9
   2 Reduced glutathione + Hydrogen peroxide -> Oxidized glutathione + 2 H2O  (cytosol)
   Genes: k141_40_34 or k141_84_13

Hydrogen production
1. Bidirectional [NiFe] Hydrogenase, EC 1.12.1.3, 1.12.1.5
   H+ + Nicotinamide adenine dinucleotide phosphate - reduced <-> Hydrogen + Nicotinamide adenine dinucleotide phosphate  (cytosol)
   Genes: k141_70_13 and k141_70_14 and k141_70_15

Nitrite metabolism
1. Hydroxylamine reductase, EC 1.7.1.10, 1.7.99.1
   2 H+ + Hydroxylamine + Nicotinamide adenine dinucleotide - reduced <-> H2O + Nicotinamide adenine dinucleotide + Ammonium  (cytosol)
   Genes: k141_52_55
2. NTRARz
   Nitrate + Reduced thioredoxin -> H2O + Nitrite + Oxidized thioredoxin  (cytosol)
   Genes: k141_40_34

Teichoic acid biosynthesis
1. Trans-hexaprenyltranstransferase, EC 2.5.1.-
   All trans Hexaprenyl diphosphate + Isopentenyl diphosphate -> All-trans-Heptaprenyl diphosphate + Diphosphate  (cytosol)
   Genes: k141_19_105

Tyrosine metabolism
1. 2-hydroxyhepta-2,4-diene-1,7-dioate isomerase
   2-Hydroxyhepta-2-4-dienedioate <-> 2-Oxohept-3-ene-1,7-dioate  (cytosol)
   Genes: k141_0_52
2. 2-oxo-hept-3-ene-1,7-dioate hydratase, EC 4.2.1.-
   2-Oxohept-3-ene-1,7-dioate + H2O -> 2,4-Dihydroxyhept-2-enedioate  (cytosol)

Sulfite metabolism
1. 3-Mercaptopyruvate:Cyanide Sulfurtransferase
   Mercaptopyruvate + Sulfite -> Pyruvate + Thiosulfate  (cytosol)

Citrate cycle (TCA cycle)
1. Isocitrate dehydrogenase (NAD), EC 1.1.1.286, 1.1.1.41
   Isocitrate + Nicotinamide adenine dinucleotide <-> 2-Oxoglutarate + CO2 + Nicotinamide adenine dinucleotide - reduced  (cytosol)
   Genes: k141_88_64

Fatty acid elongation
1. B-ketoacyl synthetase (palmitate, n-C16:0), EC 2.3.1.41, 2.3.1.85
   Acetyl-CoA + 20 H+ + 7 Malonyl CoA + 14 Nicotinamide adenine dinucleotide phosphate - reduced -> 7 CO2 + 8 Coenzyme A + 6 H2O + Hexadecanoate (n-C16:0) + 14 Nicotinamide adenine dinucleotide phosphate  (cytosol)
   Genes: (k141_0_145 and k141_83_97) or (k141_40_48 and k141_62_3 and k141_83_97) or (k141_0_145 and k141_40_48 and k141_62_3 and k141_75_149 and k141_83_97 and k141_89_12)

Channel-type facilitator
1. Potassium transport out via proton antiport
   H+ [extracellular space] + Potassium [cytosol] -> H+ [cytosol] + Potassium [extracellular space]
   Genes: k141_80_88
2. Cation Diffusion Facilitator (Cdf) Tcdb:2.A.4.2.3
   Zinc [extracellular space] -> Zinc [cytosol]
   Genes: k141_77_16 or k141_83_199

L-alpha-aminoadipic acid (L-AAA) biosynthesis
1. R00457
   2-Oxoglutarate + L-Lysine <-> L 2 Aminoadipate 6 semialdehyde + L-Glutamate  (cytosol)

Respiratory chain
1. LDH D1
   D-Lactate + Menaquinone 6 -> Menaquinol 6 + Pyruvate  (cytosol)
   Genes: k141_35_8
2. NDH 1
   3 H+ [cytosol] + Menaquinone 6 [cytosol] + Nicotinamide adenine dinucleotide phosphate - reduced [cytosol] -> 2 H+ [extracellular space] + Menaquinol 6 [cytosol] + Nicotinamide adenine dinucleotide phosphate [cytosol]
   Genes: k141_70_14 and k141_80_81 and k141_80_82 and k141_80_84 and k141_80_88 and k141_80_89 and k141_80_90

Laminarine Metabolism
1. Laminaribiase
   H2O + Laminaribiose -> 2 D-Glucose  (cytosol)
   Genes: k141_25_19 or k141_31_62

Membrane Metabolism
1. MCBTS3
   ATP + (R)-3-Hydroxybutanoate + 2 L-Lysine + 2 Nicotinamide adenine dinucleotide phosphate + 3.5 O2 + Octanoyl-CoA (n-C8:0CoA) + Salicylate + L-Serine -> ADP + Carboxymycobactin T (R=8 carbon, final carbon is carboxyl group) + CO2 + Coenzyme A + 5 H2O + 2 H+ + 2 Nicotinamide adenine dinucleotide phosphate - reduced + Phosphate  (cytosol)
   Genes: k141_40_48 and k141_89_15

Cofactor and Prosthetic Group Biosynthesis, Terpenoid backbone biosynthesis
1. 2-C-methyl-D-erythritol 4-phosphate cytidylyltransferase
   2-C-methyl-D-erythritol 4-phosphate + CTP + H+ -> 4-(cytidine 5'-diphospho)-2-C-methyl-D-erythritol + Diphosphate  (cytosol)
   Genes: k141_55_51

Cell Wall/Membrane/Envelope Metabolism
1. Myo-inositol 1-phosphatase
   H2O + 1D-myo-Inositol 1-phosphate -> Myo-Inositol + Phosphate  (cytosol)
   Genes: k141_84_10
2. UDP-N-acetylglucosamine 1-carboxyvinyltransferase
   Phosphoenolpyruvate + UDP-N-acetyl-D-glucosamine -> Phosphate + UDP-N-acetyl-3-O-(1-carboxyvinyl)-D-glucosamine  (cytosol)
   Genes: k141_88_113

Cofactor biosynthesis: Folate biosynthesis
1. 5, 10 methylenetetrahydrofolate reductase NADPH, EC 1.5.1.20
   2 H+ + 5,10-Methylenetetrahydrofolate + Nicotinamide adenine dinucleotide phosphate - reduced -> 5-Methyltetrahydrofolate + Nicotinamide adenine dinucleotide phosphate  (cytosol)
   Genes: k141_58_2 or k141_76_90

Other
1. Ammomnium proton dissociation
   H+ + Ammonia <-> Ammonium  (cytosol)
   Genes: none (spontaneous)

NO3 transport
1. Nitrate transport, extracellular
   Nitrate [extracellular space] <-> Nitrate [cytosol]

Biomass and maintenance functions
1. Nucleoside-triphosphatase (ATP), EC 3.6.1.15, 3.6.1.3, 3.6.1.5, 3.6.1.8, 3.6.3.1, 3.6.3.10, 3.6.3.11, 3.6.3.12, 3.6.3.14, 3.6.3.15, 3.6.3.16, 3.6.3.17, 3.6.3.18, 3.6.3.19, 3.6.3.2, 3.6.3.20, 3.6.3.21, 3.6.3.22, 3.6.3.23, 3.6.3.24, 3.6.3.25, 3.6.3.26, 3.6.3.27, 3.6.3.28, 3.6.3.29, 3.6.3.3, 3.6.3.30, 3.6.3.31, 3.6.3.32, 3.6.3.33, 3.6.3.34, 3.6.3.35, 3.6.3.36, 3.6.3.37, 3.6.3.38, 3.6.3.39, 3.6.3.4, 3.6.3.40, 3.6.3.41, 3.6.3.42, 3.6.3.43, 3.6.3.44, 3.6.3.46, 3.6.3.47, 3.6.3.48, 3.6.3.49, 3.6.3.5, 3.6.3.50, 3.6.3.51, 3.6.3.52, 3.6.3.53, 3.6.3.54, 3.6.3.6, 3.6.3.7, 3.6.3.8, 3.6.3.9, 3.6.4.1, 3.6.4.10, 3.6.4.11, 3.6.4.12, 3.6.4.13, 3.6.4.2, 3.6.4.3, 3.6.4.4, 3.6.4.5, 3.6.4.6, 3.6.4.7, 3.6.4.8, 3.6.4.9
   ATP + H2O -> ADP + H+ + Phosphate  (cytosol)
   Genes: k141_72_38 or k141_80_189
2. ATP maintenance requirement, EC 3.6.1.15, 3.6.1.3, 3.6.1.5
   ATP + H2O -> ADP + H+ + Phosphate  (cytosol)

Aromatic Acid Breakdown
1. OPET decarboxylase
   5-Carboxy-2-oxohept-3-enedioate + H+ -> 2-Hydroxyhepta-2-4-dienedioate + CO2  (cytosol)
   Genes: k141_0_52

Gluconeogenesis
1. Pyruvate dehydrogenase (lipoamide), EC 1.2.4.1
   H+ + Lipoamide + Pyruvate -> S-Acetyldihydrolipoamide + CO2  (cytosol)
   Genes: k141_45_35
2. Pyruvate dehydrogenase (dihydrolipoamide) reversible, EC 2.3.1.12, 2.3.1.168
   S-Acetyldihydrolipoamide + Coenzyme A <-> Acetyl-CoA + Dihydrolipoamide  (cytosol)

Phenylalanine metabolism
1. Phenethylamine oxidase, EC 1.4.3.21, 1.4.3.22, 1.4.3.4, 1.4.3.6
   H2O + O2 + Phenethylamine -> Hydrogen peroxide + Ammonium + Phenylacetaldehyde  (cytosol)

Aromatic Compounds Degradation, Phenylacetyl CoA Catabolom
1. Phenethylamine pqq  oxidoreductase  deaminating
   H2O + Phenethylamine + Pyrroloquinoline-quinone -> Ammonium + Phenylacetaldehyde + Reduced pyrroloquinoline-quinone  (periplasm)
   Genes: k141_52_76

Inorganic polyphosphates metabolism
1. Polyphosphate utilization  GDP dependent
   47 GDP + Polyphosphate 50 -> 47 GTP + Inorganic triphosphate  (cytosol)
   Genes: k141_85_9
2. Polyphosphate kinase  PolyP synthesis
   47 ATP + Inorganic triphosphate <-> 47 ADP + Polyphosphate 50  (cytosol)
   Genes: k141_85_9

CoA Biosynthesis
1. 4'-Phosphopantothenate:L-cysteine ligase, EC 6.3.2.5
   D-4'-Phosphopantothenate + ATP + L-Cysteine -> N-((R)-4-Phosphopantothenoyl)-L-cysteine + AMP + H+ + Diphosphate  (cytosol)
   Genes: k141_59_76

Translation
1. Pseudouridylate synthase
   Alpha-D-Ribose 5-phosphate + Uracil -> H2O + Pseudouridine 5 phosphate  (cytosol)
   Genes: k141_26_58 or k141_35_77

Vitamin B6 metabolism
1. Pyridoxine oxidase, EC 1.1.3.12, 1.4.3.5
   O2 + Pyridoxine -> Hydrogen peroxide + Pyridoxal  (cytosol)
   Genes: k141_45_66
2. Pyridoxine:NADP+ 4-oxidoreductase, EC 1.1.1.65
   H+ + Nicotinamide adenine dinucleotide phosphate - reduced + Pyridoxal -> Nicotinamide adenine dinucleotide phosphate + Pyridoxine  (cytosol)
   Genes: k141_16_27

Pyridoxine Metabolism
1. Pyridoxal oxidase, EC 1.4.3.5
   2 Hydrogen peroxide + Pyridoxamine -> 2 H2O + Ammonium + 0.5 O2 + Pyridoxal  (cytosol)
   Genes: k141_45_66

Raffinose Metabolism
1. Raffinose hydrolyzing enzyme, EC 3.2.1.26
   H2O + Raffinose -> D-Fructose + Melibiose  (cytosol)
   Genes: k141_15_18

Alternate Carbon source
1. Raffinose hydrolase, EC 3.2.1.26
   H2O + Raffinose -> D-Fructose + Melibiose  (periplasm)
   Genes: k141_15_18

Glycogen and sucrose metabolism
1. Sucrose phosphate synthase, EC 2.4.1.14
   D-Fructose 6-phosphate + UDPglucose -> H+ + Sucrose 6-phosphate + UDP  (cytosol)
   Genes: k141_40_202

FUM transport
1. Succinate:fumarate antiporter
   Fumarate [extracellular space] + Succinate [cytosol] <-> Fumarate [cytosol] + Succinate [extracellular space]
   Genes: k141_26_108

Thiamin Biosynthesis
1. THZSN
   L-Cysteine + 1-deoxy-D-xylulose + L-Tyrosine -> 4-Hydroxy-benzyl alcohol + 4-Methyl-5-(2-hydroxyethyl)-thiazole + CO2 + H2O + 2 H+ + Ammonium + Pyruvate  (cytosol)
   Genes: k141_12_55

Tryptophan metabolism
1. Tryptophan transaminase, EC 2.6.1.27
   2-Oxoglutarate + L-Tryptophan <-> L-Glutamate + Indolepyruvate  (cytosol)
   Genes: k141_16_16 or k141_30_26 or k141_35_85

Aminosugar metabolism
1. UDP-N-acetyl-D-glucosamine 2-epimerase (Hydrolysis), EC 3.2.1.183, 5.1.3.14, 5.1.3.7
   H2O + UDP-N-acetyl-D-glucosamine <-> N-Acetyl-D-mannosamine + H+ + UDP  (cytosol)
   Genes: k141_0_77 or k141_0_79 or k141_20_140 or k141_57_10 or k141_66_5
2. UDP-N-acetylglucosamine 4-epimerase, EC 5.1.3.2, 5.1.3.7
   UDP-N-acetyl-D-glucosamine <-> UDP-N-acetyl-D-galactosamine  (cytosol)
   Genes: k141_0_79 or k141_12_15 or k141_66_2 or k141_89_3